# Biosynthesis of cofactors - Pseudomonas aeruginosa LES431 (part 2 of 2)
KEGG pathway pael01240
Organism: Pseudomonas aeruginosa LES431 (Prokaryotes > Bacteria > other Gammaproteobacteria > Pseudomonas)
Projected from a reference pathway through KEGG orthologs, so not all of it need apply to this organism.

Coenzyme A biosynthesis, pantothenate => CoA (module M00120, complete in this genome):
3. (R)-4'-Phosphopantothenoyl-L-cysteine => Pantetheine 4'-phosphate. (R)-4'-Phosphopantothenoyl-L-cysteine <=> Pantetheine 4'-phosphate + CO2 (R03269, EC 4.1.1.36). Catalysed by phosphopantothenoylcysteine decarboxylase / phosphopantothenate---cysteine ligase: T223_29215.
4. Pantetheine 4'-phosphate => Dephospho-CoA. ATP + Pantetheine 4'-phosphate <=> Diphosphate + Dephospho-CoA (R03035, EC 2.7.7.3). Catalysed by pantetheine-phosphate adenylyltransferase: T223_01830.
5. Dephospho-CoA => CoA. ATP + Dephospho-CoA <=> ADP + CoA (R00130, EC 2.7.1.24). Catalysed by dephospho-CoA kinase: coaE (T223_25070).

Biotin biosynthesis, pimeloyl-ACP/CoA => biotin (module M00123, complete in this genome):
1. Pimeloyl-[acyl-carrier protein] => 8-Amino-7-oxononanoate. Pimeloyl-[acyl-carrier protein] + L-Alanine <=> 8-Amino-7-oxononanoate + Acyl-carrier protein + CO2 (R10124, EC 2.3.1.47). Catalysed by 8-amino-7-oxononanoate synthase: T223_02530.
2. New starting compound: Pimeloyl-CoA => 8-Amino-7-oxononanoate. Pimeloyl-CoA + L-Alanine <=> 8-Amino-7-oxononanoate + CoA + CO2 (R03210, EC 2.3.1.47). Catalysed by 8-amino-7-oxononanoate synthase: T223_02530.
3. 8-Amino-7-oxononanoate => 7,8-Diaminononanoate. S-Adenosyl-L-methionine + 8-Amino-7-oxononanoate <=> S-Adenosyl-4-methylthio-2-oxobutanoate + 7,8-Diaminononanoate (R03231, EC 2.6.1.62). Catalysed by adenosylmethionine---8-amino-7-oxononanoate aminotransferase: T223_02125.
4. 7,8-Diaminononanoate => Dethiobiotin. ATP + 7,8-Diaminononanoate + CO2 <=> ADP + Orthophosphate + Dethiobiotin (R03182, EC 6.3.3.3). Catalysed by dethiobiotin synthetase: T223_02545.
5. Dethiobiotin => Biotin. Dethiobiotin + Sulfur donor + 2 S-Adenosyl-L-methionine + 2 e- + 2 H+ <=> Biotin + 2 L-Methionine + 2 5'-Deoxyadenosine (R01078, EC 2.8.1.6). Catalysed by biotin synthase: T223_02525.

Molybdenum cofactor biosynthesis, GTP => molybdenum cofactor (module M00880, complete in this genome):
1. GTP => (8S)-3',8-Cyclo-7,8-dihydroguanosine 5'-triphosphate. GTP + S-Adenosyl-L-methionine + Reduced acceptor <=> (8S)-3',8-Cyclo-7,8-dihydroguanosine 5'-triphosphate + 5'-Deoxyadenosine + L-Methionine + Acceptor (R09394, EC 4.1.99.22). Catalysed by GTP 3',8-cyclase: T223_05440, T223_19965.
2. (8S)-3',8-Cyclo-7,8-dihydroguanosine 5'-triphosphate => Precursor Z. (8S)-3',8-Cyclo-7,8-dihydroguanosine 5'-triphosphate + H2O <=> Precursor Z + Diphosphate (R11372, EC 4.6.1.17). Catalysed by cyclic pyranopterin monophosphate synthase: moaC (T223_05190).
3. Precursor Z => Molybdopterin. Precursor Z + 2 Thiocarboxy-[sulfur-carrier protein] <=> Molybdopterin + 2 Sulfur-carrier protein (R09395, EC 2.8.1.12). Catalysed by molybdopterin synthase catalytic subunit: T223_05200.
4. Molybdopterin => Adenylated molybdopterin. ATP + Molybdopterin <=> Diphosphate + Adenylated molybdopterin (R09726, EC 2.7.7.75). Catalysed by molybdopterin adenylyltransferase: T223_05205, T223_10260.
5. Adenylated molybdopterin => Molybdoenzyme molybdenum cofactor. Adenylated molybdopterin + Molybdate <=> Molybdoenzyme molybdenum cofactor + AMP + H2O (R09735, EC 2.10.1.1). Catalysed by molybdopterin molybdotransferase: T223_05210, T223_10265.

Adenine ribonucleotide biosynthesis, IMP => ADP,ATP (module M00049, complete in this genome):
1. IMP => N6-(1,2-Dicarboxyethyl)-AMP. GTP + IMP + L-Aspartate <=> GDP + Orthophosphate + N6-(1,2-Dicarboxyethyl)-AMP (R01135, EC 6.3.4.4). Catalysed by adenylosuccinate synthase: T223_27260.
2. N6-(1,2-Dicarboxyethyl)-AMP => AMP. N6-(1,2-Dicarboxyethyl)-AMP <=> Fumarate + AMP (R01083, EC 4.3.2.2). Catalysed by adenylosuccinate lyase: T223_12610.
3. AMP => ADP. ATP + AMP <=> 2 ADP (R00127, EC 2.7.4.3). Catalysed by adenylate kinase: T223_06390.
4. ADP => ATP. ATP + NDP <=> ADP + Nucleoside triphosphate (R00331, EC 2.7.4.6). Catalysed by nucleoside-diphosphate kinase: T223_05740.

Lipoic acid biosynthesis, plants and bacteria, octanoyl-ACP => dihydrolipoyl-E2/H (module M00881, complete in this genome):
1. Octanoyl-[acp] => [Lipoyl-carrier protein E2]-N6-octanoyl-L-lysine. Octanoyl-[acp] + Lipoyl-carrier protein E2 <=> [Lipoyl-carrier protein E2]-N6-octanoyl-L-lysine + Acyl-carrier protein (R12427, EC 2.3.1.181). Catalysed by lipoyl(octanoyl) transferase: T223_04795.
2. [Lipoyl-carrier protein E2]-N6-octanoyl-L-lysine => Enzyme N6-(dihydrolipoyl)lysine. [Lipoyl-carrier protein E2]-N6-octanoyl-L-lysine + [Fe-S] cluster scaffold protein carrying a [4Fe-4S]2+ cluster + 2 S-Adenosyl-L-methionine + 2 Reduced [2Fe-2S] ferredoxin + 8 H+ <=> Enzyme N6-(dihydrolipoyl)lysine + [Fe-S] cluster scaffold protein + 2 Hydrogen sulfide + 4 Fe2+ + 2 L-Methionine + 2 5'-Deoxyadenosine + 2 Oxidized [2Fe-2S] ferredoxin (R12423, EC 2.8.1.8). Catalysed by lipoyl synthase: T223_04800.
3. From the substrate of step 1: Octanoyl-[acp] => [Glycine cleavage system H]-N6-octanoyl-L-lysine. Octanoyl-[acp] + Glycine cleavage system H <=> [Glycine cleavage system H]-N6-octanoyl-L-lysine + Acyl-carrier protein (R12428, EC 2.3.1.181). Catalysed by lipoyl(octanoyl) transferase: T223_04795.
4. [Glycine cleavage system H]-N6-octanoyl-L-lysine => Dihydrolipoylprotein. [Glycine cleavage system H]-N6-octanoyl-L-lysine + [Fe-S] cluster scaffold protein carrying a [4Fe-4S]2+ cluster + 2 S-Adenosyl-L-methionine + 2 Reduced [2Fe-2S] ferredoxin + 8 H+ <=> Dihydrolipoylprotein + [Fe-S] cluster scaffold protein + 2 Hydrogen sulfide + 4 Fe2+ + 2 L-Methionine + 2 5'-Deoxyadenosine + 2 Oxidized [2Fe-2S] ferredoxin (R12424, EC 2.8.1.8). Catalysed by lipoyl synthase: T223_04800.

Glutathione biosynthesis, glutamate => glutathione (module M00118, complete in this genome):
1. L-Glutamate => gamma-L-Glutamyl-L-cysteine. ATP + L-Glutamate + L-Cysteine <=> ADP + Orthophosphate + gamma-L-Glutamyl-L-cysteine (R00894, EC 6.3.2.2). Catalysed by glutamate---cysteine ligase: T223_28615.
2. gamma-L-Glutamyl-L-cysteine => Glutathione. ATP + gamma-L-Glutamyl-L-cysteine + Glycine <=> ADP + Orthophosphate + Glutathione (R00497, EC 6.3.2.3). Catalysed by glutathione synthase: T223_02060.

Cobalamin biosynthesis, anaerobic, uroporphyrinogen III => sirohydrochlorin => cobyrinate a,c-diamide (module M00924, partly present):
1. Uroporphyrinogen III => Precorrin 2. Reaction R03194 (T223_12700, T223_02575, T223_18160, T223_28900), as in step 6 of module M00846.
2. Precorrin 2 => Sirohydrochlorin. Reaction R03947 (T223_12700), as in step 7 of module M00846.
3. Sirohydrochlorin => Cobalt-sirohydrochlorin. Reaction R05807. No gene is listed for this step.
4. Cobalt-sirohydrochlorin => Cobalt-factor III. Cobalt-sirohydrochlorin + S-Adenosyl-L-methionine <=> Cobalt-factor III + S-Adenosyl-L-homocysteine (R05808, EC 2.1.1.151). Catalysed by precorrin-2/cobalt-factor-2 C20-methyltransferase: T223_10900.
5. Cobalt-factor III => Cobalt-precorrin 4. S-Adenosyl-L-methionine + Cobalt-factor III + Reduced acceptor <=> S-Adenosyl-L-homocysteine + Cobalt-precorrin 4 + Acceptor (R11580, EC 2.1.1.272). Catalysed by cobalt-precorrin 5A hydrolase / cobalt-factor III methyltransferase / precorrin-3B C17-methyltransferase: T223_10905.
6. Cobalt-precorrin 4 => Cobalt-precorrin 5A. Cobalt-precorrin 4 + S-Adenosyl-L-methionine <=> Cobalt-precorrin 5A + S-Adenosyl-L-homocysteine (R05810, EC 2.1.1.271). Catalysed by precorrin-4/cobalt-precorrin-4 C11-methyltransferase: T223_10670.
7. Cobalt-precorrin 5A => Cobalt-precorrin 5B. Cobalt-precorrin 5A + H2O <=> Cobalt-precorrin 5B + Acetaldehyde (R07772, EC 3.7.1.12). Catalysed by cobalt-precorrin 5A hydrolase: T223_10675; cobalt-precorrin 5A hydrolase / cobalt-factor III methyltransferase / precorrin-3B C17-methyltransferase: T223_10905.
8. Cobalt-precorrin 5B => Cobalt-precorrin 6. Cobalt-precorrin 5B + S-Adenosyl-L-methionine <=> Cobalt-precorrin 6 + S-Adenosyl-L-homocysteine (R07773, EC 2.1.1.195). Catalysed by cobalt-precorrin-5B (C1)-methyltransferase: T223_10880.
9. Cobalt-precorrin 6 => Cobalt-dihydro-precorrin 6. Cobalt-precorrin 6 + NADH + H+ <=> Cobalt-dihydro-precorrin 6 + NAD+ (R05812, EC 1.3.1.106). Catalysed by precorrin-6A/cobalt-precorrin-6A reductase: T223_10875.
10. Cobalt-dihydro-precorrin 6 => Cobalt-precorrin 7. Cobalt-dihydro-precorrin 6 + S-Adenosyl-L-methionine <=> Cobalt-precorrin 7 + S-Adenosyl-L-homocysteine + CO2 (R07774, EC 2.1.1.196). Catalysed by precorrin-6B C5,15-methyltransferase / cobalt-precorrin-6B C5,C15-methyltransferase: T223_10885.
11. Cobalt-precorrin 7 => Cobalt-precorrin 8. Cobalt-precorrin 7 + S-Adenosyl-L-methionine <=> Cobalt-precorrin 8 + S-Adenosyl-L-homocysteine (R07775, EC 2.1.1.289). Catalysed by precorrin-6B C5,15-methyltransferase / cobalt-precorrin-6B C5,C15-methyltransferase: T223_10885.
12. Cobalt-precorrin 8 <=> Cobyrinate (R05814, EC 5.4.99.60). Catalysed by precorrin-8X/cobalt-precorrin-8 methylmutase: cobH (T223_10895).
13. Cobyrinate => Cob(II)yrinate a,c diamide. Cobyrinate + 2 L-Glutamine + 2 ATP + 2 H2O <=> Cob(II)yrinate a,c diamide + 2 L-Glutamate + 2 ADP + 2 Orthophosphate (R05815, EC 6.3.5.11). Catalysed by cobyrinic acid a,c-diamide synthase: T223_20635.

Cobalamin biosynthesis, aerobic, uroporphyrinogen III => precorrin 2 => cobyrinate a,c-diamide (module M00925, partly present):
1. Uroporphyrinogen III => Precorrin 2. Reaction R03194 (T223_12700, T223_02575, T223_18160, T223_28900), as in step 6 of module M00846.
2. Precorrin 2 => Precorrin 3A. S-Adenosyl-L-methionine + Precorrin 2 <=> S-Adenosyl-L-homocysteine + Precorrin 3A + H+ (R03948, EC 2.1.1.130). Catalysed by precorrin-2/cobalt-factor-2 C20-methyltransferase: T223_10900.
3. Precorrin 3A => Precorrin 3B. Precorrin 3A + Oxygen + NADH + H+ <=> Precorrin 3B + NAD+ + H2O (R05217, EC 1.14.13.83). Catalysed by precorrin-3B synthase: T223_10890.
4. Precorrin 3B => Precorrin 4. S-Adenosyl-L-methionine + Precorrin 3B <=> S-Adenosyl-L-homocysteine + Precorrin 4 (R05180, EC 2.1.1.131). Catalysed by cobalt-precorrin 5A hydrolase / cobalt-factor III methyltransferase / precorrin-3B C17-methyltransferase: T223_10905.
5. Precorrin 4 => Precorrin 5. S-Adenosyl-L-methionine + Precorrin 4 <=> S-Adenosyl-L-homocysteine + Precorrin 5 (R05181, EC 2.1.1.133). Catalysed by precorrin-4/cobalt-precorrin-4 C11-methyltransferase: T223_10670.
6. Precorrin 5 => Precorrin 6X. Reaction R05219. No gene is listed for this step.
7. Precorrin 6X => Precorrin 6Y. Precorrin 6Y + NADP+ <=> Precorrin 6X + NADPH + H+ (R05150, EC 1.3.1.54). Catalysed by precorrin-6A/cobalt-precorrin-6A reductase: T223_10875.
8. Precorrin 6Y => Precorrin 8X. 2 S-Adenosyl-L-methionine + Precorrin 6Y <=> 2 S-Adenosyl-L-homocysteine + Precorrin 8X + CO2 (R05149, EC 2.1.1.132). Catalysed by precorrin-6B C5,15-methyltransferase / cobalt-precorrin-6B C5,C15-methyltransferase: T223_10885.
9. Precorrin 8X <=> Hydrogenobyrinate (R05177, EC 5.4.99.61). Catalysed by precorrin-8X/cobalt-precorrin-8 methylmutase: cobH.
10. Hydrogenobyrinate => Hydrogenobyrinate a,c diamide. Hydrogenobyrinate + 2 L-Glutamine + 2 ATP + 2 H2O <=> Hydrogenobyrinate a,c diamide + 2 Orthophosphate + 2 L-Glutamate + 2 ADP (R05224, EC 6.3.5.9). Catalysed by cobyrinic acid a,c-diamide synthase: T223_20635.
11. Hydrogenobyrinate a,c diamide => Cob(II)yrinate a,c diamide. Hydrogenobyrinate a,c diamide + Cobalt ion + ATP + H2O <=> Cob(II)yrinate a,c diamide + Orthophosphate + ADP + H+ (R05227, EC 6.6.1.2). Catalysed by cobaltochelatase CobN: T223_10695, T223_17370.

Thiamine biosynthesis, prokaryotes, AIR (+ DXP/glycine) => TMP/TPP (module M00895, partly present):
1. Sulfur-carrier protein => Adenylyl-[sulfur-carrier protein]. Reaction R07459. No gene is listed for this step.
2. Adenylyl-[sulfur-carrier protein] => Thiocarboxy-[sulfur-carrier protein]. [Enzyme]-S-sulfanylcysteine + Adenylyl-[sulfur-carrier protein] + Reduced acceptor <=> AMP + Thiocarboxy-[sulfur-carrier protein] + [Enzyme]-cysteine + Acceptor (R07461, EC 2.8.1.4). Catalysed by tRNA uracil 4-sulfurtransferase: T223_28160.
3. New starting compound: Glycine => Iminoglycine. Glycine + Oxygen <=> Iminoglycine + Hydrogen peroxide (R07463, EC 1.4.3.19). Catalysed by glycine oxidase: T223_25185.
4. 1-Deoxy-D-xylulose 5-phosphate + Iminoglycine + Thiocarboxy-[sulfur-carrier protein] => 2-[(2R,5Z)-2-Carboxy-4-methylthiazol-5(2H)-ylidene]ethyl phosphate. 1-Deoxy-D-xylulose 5-phosphate + Iminoglycine + Thiocarboxy-[sulfur-carrier protein] <=> 2-[(2R,5Z)-2-Carboxy-4-methylthiazol-5(2H)-ylidene]ethyl phosphate + Sulfur-carrier protein + 2 H2O (R10247, EC 2.8.1.10). Catalysed by thiazole synthase: T223_01925.
5. 2-[(2R,5Z)-2-Carboxy-4-methylthiazol-5(2H)-ylidene]ethyl phosphate => 2-(2-Carboxy-4-methylthiazol-5-yl)ethyl phosphate. Reaction R09977. No gene is listed for this step.
6. New starting compound: Aminoimidazole ribotide => 4-Amino-2-methyl-5-(phosphooxymethyl)pyrimidine. Aminoimidazole ribotide + S-Adenosyl-L-methionine <=> 4-Amino-2-methyl-5-(phosphooxymethyl)pyrimidine + 5'-Deoxyadenosine + L-Methionine + Formate + CO (R03472, EC 4.1.99.17). Catalysed by phosphomethylpyrimidine synthase: T223_27435.
7. 4-Amino-2-methyl-5-(phosphooxymethyl)pyrimidine => 4-Amino-5-hydroxymethyl-2-methylpyrimidine diphosphate. ATP + 4-Amino-2-methyl-5-(phosphooxymethyl)pyrimidine <=> ADP + 4-Amino-5-hydroxymethyl-2-methylpyrimidine diphosphate (R04509, EC 2.7.4.7). Catalysed by hydroxymethylpyrimidine/phosphomethylpyrimidine kinase: T223_04900.
8. 4-Amino-5-hydroxymethyl-2-methylpyrimidine diphosphate + 2-(2-Carboxy-4-methylthiazol-5-yl)ethyl phosphate => Thiamin monophosphate. 4-Amino-5-hydroxymethyl-2-methylpyrimidine diphosphate + 2-(2-Carboxy-4-methylthiazol-5-yl)ethyl phosphate <=> Thiamin monophosphate + Diphosphate + CO2 (R10712, EC 2.5.1.3). Catalysed by thiamine-phosphate pyrophosphorylase: T223_04895.
9. Thiamin monophosphate => Thiamin diphosphate. ATP + Thiamin monophosphate <=> ADP + Thiamin diphosphate (R00617, EC 2.7.4.16). Catalysed by thiamine-monophosphate kinase: T223_04525.

De novo pyrimidine biosynthesis, glutamine (+ PRPP) => UMP (module M00051, partly present):
1. L-Glutamine => Carbamoyl phosphate. 2 ATP + L-Glutamine + HCO3- + H2O <=> 2 ADP + Orthophosphate + L-Glutamate + Carbamoyl phosphate (R00575, EC 6.3.5.5). Catalysed by carbamoyl-phosphate synthase large subunit: carB (T223_26315); carbamoyl-phosphate synthase small subunit: T223_26325.
2. Carbamoyl phosphate => N-Carbamoyl-L-aspartate. Carbamoyl phosphate + L-Aspartate <=> Orthophosphate + N-Carbamoyl-L-aspartate (R01397, EC 2.1.3.2). Catalysed by aspartate carbamoyltransferase catalytic subunit: pyrB (T223_02035).
3. N-Carbamoyl-L-aspartate => (S)-Dihydroorotate. (S)-Dihydroorotate + H2O <=> N-Carbamoyl-L-aspartate (R01993, EC 3.5.2.3). Catalysed by dihydroorotase: T223_02030, T223_07500, T223_30365.
4. (S)-Dihydroorotate => Orotate. (S)-Dihydroorotate + Quinone <=> Orotate + Hydroquinone (R01868, EC 1.3.5.2). Catalysed by dihydroorotate dehydrogenase: T223_10150.
5. Orotate + 5-Phospho-alpha-D-ribose 1-diphosphate => Orotidine 5'-phosphate. Orotidine 5'-phosphate + Diphosphate <=> Orotate + 5-Phospho-alpha-D-ribose 1-diphosphate (R01870, EC 2.4.2.10). Catalysed by orotate phosphoribosyltransferase: pyrE (T223_29270).
6. Orotidine 5'-phosphate => UMP. Orotidine 5'-phosphate <=> UMP + CO2 (R00965, EC 4.1.1.23). Catalysed by orotidine-5'-phosphate decarboxylase: T223_11040.

NAD biosynthesis, tryptophan => quinolinate => NAD (module M00912, partly present):
1. L-Tryptophan => L-Formylkynurenine. L-Tryptophan + Oxygen <=> L-Formylkynurenine (R00678, EC 1.13.11.11). Catalysed by tryptophan 2,3-dioxygenase: T223_13935.
2. L-Formylkynurenine => L-Kynurenine. L-Formylkynurenine + H2O <=> Formate + L-Kynurenine (R01959, EC 3.5.1.9). Catalysed by arylformamidase: T223_16555.
3. L-Kynurenine => 3-Hydroxy-L-kynurenine. Reaction R01960. No gene is listed for this step.
4. 3-Hydroxy-L-kynurenine => 3-Hydroxyanthranilate. 3-Hydroxy-L-kynurenine + H2O <=> 3-Hydroxyanthranilate + L-Alanine (R02668, EC 3.7.1.3). Catalysed by kynureninase: T223_16560.
5. 3-Hydroxyanthranilate => 2-Amino-3-carboxymuconate semialdehyde. Reaction R02665. No gene is listed for this step.
6. 2-Amino-3-carboxymuconate semialdehyde => Quinolinate. Quinolinate + H2O <=> 2-Amino-3-carboxymuconate semialdehyde (R04293). Non-enzymatic.
7. Quinolinate => Nicotinate D-ribonucleotide. Reaction R03348 (T223_25035), as in step 3 of module M00115.
8. Nicotinate D-ribonucleotide => Deamino-NAD+. Reaction R03005 (T223_04750), as in step 4 of module M00115.
9. Deamino-NAD+ => NAD+. Reaction R00189 (T223_27160), as in step 5 of module M00115.

C1-unit interconversion, prokaryotes (module M00140, partly present):
1. Tetrahydrofolate => 5,10-Methylenetetrahydrofolate. 5,10-Methylenetetrahydrofolate + Glycine + H2O <=> Tetrahydrofolate + L-Serine (R00945, EC 2.1.2.1). Catalysed by glycine hydroxymethyltransferase: glyA (T223_14610), glyA (T223_25465), glyA (T223_29720).
2. 5,10-Methylenetetrahydrofolate <=> 5,10-Methenyltetrahydrofolate. 5,10-Methylenetetrahydrofolate + NADP+ <=> 5,10-Methenyltetrahydrofolate + NADPH (R01220, EC 1.5.1.5). Catalysed by methylenetetrahydrofolate dehydrogenase (NADP+) / methenyltetrahydrofolate cyclohydrolase: T223_18070.
3. 5,10-Methenyltetrahydrofolate <=> 10-Formyltetrahydrofolate. 5,10-Methenyltetrahydrofolate + H2O <=> 10-Formyltetrahydrofolate + H+ (R01655, EC 3.5.4.9). Catalysed by methylenetetrahydrofolate dehydrogenase (NADP+) / methenyltetrahydrofolate cyclohydrolase: T223_18070.
4. 10-Formyltetrahydrofolate => Tetrahydrofolate. Reaction R00943. No gene is listed for this step.

Further reactions:
  1,4-Dihydroxy-2-naphthoyl-CoA => 1,4-Dihydroxy-2-naphthoate. 1,4-Dihydroxy-2-naphthoyl-CoA + H2O <=> 1,4-Dihydroxy-2-naphthoate + CoA (R07262, EC 3.1.2.28). Catalysed by 1,4-dihydroxy-2-naphthoyl-CoA hydrolase: T223_18985.
  Demethylmenaquinol => Menaquinol. Demethylmenaquinol + S-Adenosyl-L-methionine <=> Menaquinol + S-Adenosyl-L-homocysteine (R09736, EC 2.1.1.163). Catalysed by demethylmenaquinone methyltransferase / 2-methoxy-6-polyprenyl-1,4-benzoquinol methylase: ubiE.
  Coproporphyrin III => Fe-coproporphyrin III. Fe-coproporphyrin III + 2 H+ <=> Coproporphyrin III + Fe2+ (R11329, EC 4.99.1.9). Catalysed by protoporphyrin/coproporphyrin ferrochelatase: T223_25750.
  D-Glucose 1-phosphate => UDP-glucose. UTP + D-Glucose 1-phosphate <=> Diphosphate + UDP-glucose (R00289, EC 2.7.7.9). Catalysed by UTP--glucose-1-phosphate uridylyltransferase: T223_16850.
  UDP-glucose => UDP-glucuronate. UDP-glucose + H2O + 2 NAD+ <=> UDP-glucuronate + 2 NADH + 2 H+ (R00286, EC 1.1.1.22). Catalysed by UDPglucose 6-dehydrogenase: T223_07340, T223_16855.
  Thiamin monophosphate => Thiamine. Thiamin monophosphate + H2O <=> Thiamine + Orthophosphate (R02135, EC 3.1.3.1). Catalysed by alkaline phosphatase: T223_08880.
  3-Aminopropanal => beta-Alanine. 3-Aminopropanal + NAD+ + H2O <=> beta-Alanine + NADH + H+ (R00904, EC 1.2.1.3). Catalysed by aldehyde dehydrogenase (NAD+): T223_27055.
  8-Amino-7-(carboxyamino)nonanoate => Dethiobiotin. 8-Amino-7-(carboxyamino)nonanoate + ATP <=> Dethiobiotin + ADP + Orthophosphate (R12934, EC 6.3.3.3). Catalysed by dethiobiotin synthetase: T223_02545.
  Siroheme => 12,18-Didecarboxysiroheme. Siroheme <=> 12,18-Didecarboxysiroheme + 2 CO2 (R12000, EC 4.1.1.111). Catalysed by siroheme decarboxylase: T223_02585, T223_02590, T223_02595, T223_02600.
  Chorismate => 4-Amino-4-deoxychorismate. Chorismate + L-Glutamine <=> 4-Amino-4-deoxychorismate + L-Glutamate (R01716, EC 2.6.1.85). Catalysed by para-aminobenzoate synthetase component I: T223_18260.
  4-Amino-4-deoxychorismate => 4-Aminobenzoate. 4-Amino-4-deoxychorismate <=> 4-Aminobenzoate + Pyruvate (R05553, EC 4.1.3.38). Catalysed by 4-amino-4-deoxychorismate lyase: T223_10590.
  Phylloquinone => Phylloquinol. Phylloquinone + NADH + H+ <=> Phylloquinol + NAD+ (R03816, EC 1.6.5.2). Catalysed by NAD(P)H dehydrogenase (quinone): T223_20865, T223_20870, T223_22815, T223_27445; NAD(P)H dehydrogenase (quinone): T223_22305.
  Heme => Heme O. Heme + H2O + trans,trans-Farnesyl diphosphate <=> Heme O + Diphosphate (R07411, EC 2.5.1.141). Catalysed by heme o synthase: T223_00585, T223_19750.
  Heme O => Heme A. Heme O + H2O + 2 Acceptor <=> Heme A + 2 Reduced acceptor (R07412, EC 1.17.99.9). Catalysed by heme a synthase: T223_00580.
  GTP => 7,8-Dihydroneopterin 3'-triphosphate. GTP + H2O <=> 7,8-Dihydroneopterin 3'-triphosphate + Formate (R00424, EC 3.5.4.16). Catalysed by GTP cyclohydrolase IA: T223_08115, T223_18695; GTP cyclohydrolase IB: T223_30355.
  7,8-Dihydroneopterin 3'-triphosphate => 6-Pyruvoyltetrahydropterin. 7,8-Dihydroneopterin 3'-triphosphate <=> 6-Pyruvoyltetrahydropterin + Triphosphate (R04286, EC 4.2.3.12). Catalysed by 6-pyruvoyltetrahydropterin/6-carboxytetrahydropterin synthase: T223_12415.
  4-Methyl-5-(2-phosphooxyethyl)thiazole + 4-Amino-5-hydroxymethyl-2-methylpyrimidine diphosphate => Thiamin monophosphate. 4-Amino-5-hydroxymethyl-2-methylpyrimidine diphosphate + 4-Methyl-5-(2-phosphooxyethyl)thiazole <=> Diphosphate + Thiamin monophosphate (R03223, EC 2.5.1.3). Catalysed by thiamine-phosphate pyrophosphorylase: T223_04895.
  Menaquinone => Menaquinol. Menaquinone + H+ + NADH <=> Menaquinol + NAD+ (R02964, EC 1.6.5.2). Catalysed by NAD(P)H dehydrogenase (quinone): T223_20865, T223_20870, T223_22815, T223_27445; NAD(P)H dehydrogenase (quinone): T223_22305.
  NAD+ => NADP+. ATP + NAD+ <=> ADP + NADP+ (R00104, EC 2.7.1.23). Catalysed by NAD+ kinase: ppnK (T223_09960).
  Dihydrofolate <=> Folate. Dihydrofolate + NAD+ <=> Folate + NADH + H+ (R02235, EC 1.5.1.3). Catalysed by dihydrofolate reductase: T223_01765.
  Folate => Tetrahydrofolate. Tetrahydrofolate + 2 NAD+ <=> Folate + 2 NADH + 2 H+ (R00937, EC 1.5.1.3). Catalysed by dihydrofolate reductase: T223_01765.
  Tetrahydrofolate <=> THF-L-glutamate. ATP + Tetrahydrofolate + L-Glutamate <=> ADP + Orthophosphate + THF-L-glutamate (R00942, EC 6.3.2.17). Catalysed by dihydrofolate synthase / folylpolyglutamate synthase: T223_09825.
  Folate => Tetrahydrofolate. Tetrahydrofolate + 2 NADP+ <=> Folate + 2 NADPH + 2 H+ (R00940, EC 1.5.1.3). Catalysed by dihydrofolate reductase: T223_01765.
  Dihydrofolate <=> Folate. Dihydrofolate + NADP+ <=> Folate + NADPH + H+ (R02236, EC 1.5.1.3). Catalysed by dihydrofolate reductase: T223_01765.
  4-Amino-5-hydroxymethyl-2-methylpyrimidine => 4-Amino-2-methyl-5-(phosphooxymethyl)pyrimidine. ATP + 4-Amino-5-hydroxymethyl-2-methylpyrimidine <=> ADP + 4-Amino-2-methyl-5-(phosphooxymethyl)pyrimidine (R03471, EC 2.7.1.49). Catalysed by hydroxymethylpyrimidine/phosphomethylpyrimidine kinase: T223_04900.
  Enzyme N6-(dihydrolipoyl)lysine <=> Enzyme N6-(lipoyl)lysine. Enzyme N6-(dihydrolipoyl)lysine + NAD+ <=> Enzyme N6-(lipoyl)lysine + NADH + H+ (R07618, EC 1.8.1.4). Catalysed by dihydrolipoyl dehydrogenase: T223_13385, T223_15600, T223_19135, T223_26700.
  Pyridoxal <=> Pyridoxal phosphate. ATP + Pyridoxal <=> ADP + Pyridoxal phosphate (R00174, EC 2.7.1.35). Catalysed by pyridoxine kinase: T223_30235.
  L-Methionine => S-Adenosyl-L-methionine. Orthophosphate + Diphosphate + S-Adenosyl-L-methionine <=> ATP + L-Methionine + H2O (R00177, EC 2.5.1.6). Catalysed by S-adenosylmethionine synthetase: T223_02765.
  Nicotinamide => Nicotinate. Nicotinamide + H2O <=> Nicotinate + Ammonia (R01268, EC 3.5.1.19). Catalysed by nicotinamidase/pyrazinamidase: T223_27150.
  Nicotinate => Nicotinate D-ribonucleotide. Nicotinate D-ribonucleotide + Diphosphate + ADP + Orthophosphate <=> Nicotinate + 5-Phospho-alpha-D-ribose 1-diphosphate + ATP + H2O + H+ (R01724, EC 6.3.4.21). Catalysed by nicotinate phosphoribosyltransferase: T223_24285, T223_27155.
  Cob(I)alamin => Cobamide coenzyme. ATP + Cob(I)alamin <=> Triphosphate + Cobamide coenzyme (R01492, EC 2.5.1.17). Catalysed by cob(I)alamin adenosyltransferase: T223_24405; cob(I)alamin adenosyltransferase: T223_20640.
  Pyridoxine <=> Pyridoxine phosphate. ATP + Pyridoxine <=> ADP + Pyridoxine phosphate (R01909, EC 2.7.1.35). Catalysed by pyridoxine kinase: T223_30235.
  3-(4-Hydroxyphenyl)pyruvate => Homogentisate. 3-(4-Hydroxyphenyl)pyruvate + Oxygen <=> Homogentisate + CO2 (R02521, EC 1.13.11.27). Catalysed by 4-hydroxyphenylpyruvate dioxygenase: T223_22750.
  L-Cysteine => [Enzyme]-S-sulfanylcysteine. [Enzyme]-cysteine + L-Cysteine <=> [Enzyme]-S-sulfanylcysteine + L-Alanine (R07460, EC 2.8.1.7). Catalysed by cysteine desulfurase: T223_05705, T223_16655.
  Reduced FMN => Dimethylbenzimidazole. Reduced FMN + Oxygen <=> Dimethylbenzimidazole + D-Erythrose 4-phosphate + H2O (R09083, EC 1.13.11.79). Catalysed by 5,6-dimethylbenzimidazole synthase: T223_20630.
  7,8-Dihydrobiopterin => Tetrahydrobiopterin. Tetrahydrobiopterin + NADP+ <=> 7,8-Dihydrobiopterin + NADPH + H+ (R11765, EC 1.5.1.3). Catalysed by dihydrofolate reductase: T223_01765.
  THF-polyglutamate <=> THF-polyglutamate. ATP + THF-polyglutamate(n) + L-Glutamate <=> ADP + Orthophosphate + THF-polyglutamate(n+1) (R04241, EC 6.3.2.17). Catalysed by dihydrofolate synthase / folylpolyglutamate synthase: T223_09825.

Other genes on the map:
  T223_05225: lipid carrier protein [K24843]

Modules complete in this genome:
  Riboflavin biosynthesis, plants and bacteria, GTP => riboflavin/FMN/FAD (M00125)
  Tetrahydrofolate biosynthesis, GTP => THF (M00126)
  Adenine ribonucleotide biosynthesis, IMP => ADP,ATP (M00049)
  Pyrimidine ribonucleotide biosynthesis, UMP => UDP/UTP,CDP/CTP (M00052)
  NAD biosynthesis, aspartate => quinolinate => NAD (M00115)
  Ubiquinone biosynthesis, prokaryotes, chorismate (+ polyprenyl-PP) => ubiquinol (M00117)
  Glutathione biosynthesis, glutamate => glutathione (M00118)
  Pantothenate biosynthesis, valine/L-aspartate => pantothenate (M00119)
  Coenzyme A biosynthesis, pantothenate => CoA (M00120)
  Heme biosynthesis, plants and bacteria, glutamate => heme (M00121)
  Cobalamin biosynthesis, cobyrinate a,c-diamide => cobalamin (M00122)
  Biotin biosynthesis, pimeloyl-ACP/CoA => biotin (M00123)
  Pyridoxal phosphate biosynthesis, erythrose-4P => pyridoxal-P (M00124)
  Pimeloyl-ACP biosynthesis, BioC-BioH pathway, malonyl-ACP => pimeloyl-ACP (M00572)
  Siroheme biosynthesis, glutamyl-tRNA => siroheme (M00846)
  Lipoic acid biosynthesis, plants and bacteria, octanoyl-ACP => dihydrolipoyl-E2/H (M00881)
  Molybdenum cofactor biosynthesis, GTP => molybdenum cofactor (M00880)
  Ubiquinone biosynthesis, O2-independent, prokaryotes, chorismate (+ polyprenyl-PP) => ubiquinol (M00989)
